AGORA2 Mycobacterium abscessus 3A 0731: Methionine and cysteine metabolism
Organism: Mycobacterium abscessus 3A 0731
17 reactions and 22 genes.
Reactions are grouped by the subsystem they have in other AGORA2 strains.

- 5 Methyltetrahydropteroyltri L glutamate + S-Adenosyl-L-homocysteine + proton <=> S-Adenosyl-L-methionine + Tetrahydropteroyltri L glutamate in the cytoplasm. Methyltransferase (EC 2.1.1.-), encoded by HJ74_RS02105. MetaNetX MNXR29256.
- S-Adenosyl-L-homocysteine + Water <=> Adenosine + L-homocysteine in the cytoplasm. Adenosylhomocysteinase (EC 3.3.1.1), encoded by HJ74_RS07545. MetaNetX MNXR578.
- O-Acetyl-L-homoserine + Reduced thioredoxin + thiosulfate(2-) <=> Acetate + proton + L-homocysteine + Sulfite + Oxidized thioredoxin in the cytoplasm. O-Acetyl-L-homoserine acetate-lyase (EC 2.5.1.49), encoded by HJ74_RS03965 or HJ74_RS07090. MetaNetX MNXR93985.
- O-Acetyl-L-serine + Reduced thioredoxin + thiosulfate(2-) <=> Acetate + L-cysteine + proton + Sulfite + Oxidized thioredoxin in the cytoplasm. cysteine synthase (Thiosulfate) (EC 2.5.1.47), encoded by HJ74_RS20615 or HJ74_RS20200. MetaNetX MNXR82091.
- L-cysteine + Water => Hydrogen sulfide + Ammonium + Pyruvate in the cytoplasm. Cysteine Desulfhydrase (EC 4.4.1.1), encoded by HJ74_RS09080 or HJ74_RS20975. MetaNetX MNXR82085.
- O-Acetyl-L-homoserine + Hydrogen sulfide => Acetate + proton + L-homocysteine in the cytoplasm. O-acetylhomoserine (thiol)-lyase (EC 2.5.1.49), encoded by 1001718.3.3934.peg or 1001718.3.4582.peg. MetaNetX MNXR30666.
- L-homocysteine + L-serine => L-cystathionine + Water in the cytoplasm. Cystathionine Beta-Synthase (EC 4.2.1.22), encoded by 1001718.3.1023_8.peg or 1001718.3.1100_5.peg or 1001718.3.1184_5.peg or 1001718.3.1388_7.peg or 1001718.3.342_7.peg. Rhea 10115; KEGG R01290; MetaNetX MNXR97019.
- L-cystathionine + Water => 2-Oxobutanoate + L-cysteine + Ammonium in the cytoplasm. Cystathionine G-Lyase (EC 4.4.1.1), encoded by HJ74_RS20975 or HJ74_RS09080. Rhea 14008; KEGG R01001; MetaNetX MNXR97012.
- 5-Methyltetrahydrofolate + L-homocysteine => proton + L-methionine + 5,6,7,8-Tetrahydrofolate in the cytoplasm. Methionine Synthase (EC 2.1.1.13), encoded by 1001718.3.2069.peg. Rhea 11175; KEGG R00946; MetaNetX MNXR101481.
- ATP + Water + L-methionine => S-Adenosyl-L-methionine + hydrogenphosphate + Diphosphate in the cytoplasm. Methionine Adenosyltransferase (EC 2.5.1.6), encoded by HJ74_RS11545. Rhea 21083; KEGG R00177; MetaNetX MNXR101407.
- L-Methionine Sulfoxide + Reduced thioredoxin <=> Water + L-methionine + Oxidized thioredoxin in the cytoplasm. L-methionine-S-oxide reductase, reversible (EC 1.8.4.13, 1.8.4.14), encoded by HJ74_RS25870. MetaNetX MNXR83306.
- 5 Methyltetrahydropteroyltri L glutamate + L-homocysteine => L-methionine + Tetrahydropteroyltri L glutamate in the cytoplasm. 5 methyltetrahydropteroyltriglutamate homocysteine S methyltransferase (EC 2.1.1.14), encoded by 1001718.3.4975_18.peg. MetaNetX MNXR7613.
- O-Acetyl-L-serine + Hydrogen sulfide => Acetate + L-cysteine + proton in the cytoplasm. cysteine synthase (EC 2.5.1.47), encoded by 1001718.3.1023_8.peg or 1001718.3.1100_5.peg or 1001718.3.1184_5.peg or 1001718.3.1388_7.peg or 1001718.3.342_7.peg. MetaNetX MNXR30965.
- Hydrogen sulfide + O-Succinyl-L-homoserine => proton + L-homocysteine + Succinate in the cytoplasm. O-succinylhomoserine lyase (H2S), irreversible (EC 4.2.99.9), encoded by HJ74_RS03965 or HJ74_RS07090. MetaNetX MNXR32404.
- Acetyl-CoA + L-homoserine <=> O-Acetyl-L-homoserine + Coenzyme A in the cytoplasm. homoserine O-trans-acetylase (EC 2.3.1.31), encoded by 1001718.3.3935.peg. MetaNetX MNXR3046.
- Phosphoadenosine phosphosulfate + Reduced thioredoxin => 2 proton + adenosine 3,5-bismonophosphate(4-) + Sulfite + Oxidized thioredoxin in the cytoplasm. RE3009C, encoded by HJ74_RS17800 and HJ74_RS17800. MetaNetX MNXR83571.
- Acetyl-CoA + L-serine => O-Acetyl-L-serine + Coenzyme A in the cytoplasm. Serine acetyltransferase (EC 2.3.1.30), encoded by 1001718.3.3620_4.peg. MetaNetX MNXR4808.

Genes: HJ74_RS02105, HJ74_RS07545, 1001718.3.3934.peg, 1001718.3.4582.peg, HJ74_RS03965, HJ74_RS07090, HJ74_RS09080, HJ74_RS20975, 1001718.3.1023_8.peg, 1001718.3.1100_5.peg, 1001718.3.1184_5.peg, 1001718.3.1388_7.peg, 1001718.3.342_7.peg, HJ74_RS20615, HJ74_RS20200, 1001718.3.3935.peg, HJ74_RS11545, 1001718.3.2069.peg, HJ74_RS25870, 1001718.3.4975_18.peg, HJ74_RS17800, 1001718.3.3620_4.peg